Transport, periplasmatic in Acinetobacter baumannii AB TG2026 (part 1 of 2)
Subsystem of AGORA2 Acinetobacter baumannii AB TG2026, a genome-scale metabolic model of Acinetobacter baumannii AB TG2026, version 2.01. It holds 311 reactions.

1. 2-Hydroxyphenylacetate diffusion extracellular to periplasm
   2-Hydroxyphenylacetate [extracellular space] ⇌ 2-Hydroxyphenylacetate [periplasm]

2. 2-Hydroxyphenylacetate transport in via proton symport reversible, periplasmatic
   2-Hydroxyphenylacetate [periplasm] + proton [periplasm] ⇌ 2-Hydroxyphenylacetate [cytosol] + proton [cytosol]

3. 4-Aminobutanoate diffusion extracellular to periplasm
   4-Aminobutanoate [extracellular space] ⇌ 4-Aminobutanoate [periplasm]

4. Transport of 4-Aminobutyrate  via Proton Symport, Reversible, periplasmatic
   4-Aminobutanoate [periplasm] + proton [periplasm] ⇌ 4-Aminobutanoate [cytosol] + proton [cytosol]

5. 4-hydroxyphenylacetate diffusion extracellular to periplasm
   4-hydroxyphenylacetate [extracellular space] ⇌ 4-hydroxyphenylacetate [periplasm]

6. hydroxyphenylacetate transport in via proton symporter, periplasmatic
   4-hydroxyphenylacetate [periplasm] + proton [periplasm] ⇌ 4-hydroxyphenylacetate [cytosol] + proton [cytosol]

7. 7-Aminoclonazepam diffusion extracellular to periplasm
   7-Aminoclonazepam [extracellular space] ⇌ 7-Aminoclonazepam [periplasm]

8. 7-Aminoclonazepam transport, reversible, hypothetical reaction, periplasmatic
   7-Aminoclonazepam [periplasm] ⇌ 7-Aminoclonazepam [cytosol]

9. acetoacetate diffusion extracellular to periplasm
   Acetoacetate [extracellular space] ⇌ Acetoacetate [periplasm]

10. Acetoacetate Transport via Proton Symport, periplasmatic
   Acetoacetate [periplasm] + proton [periplasm] ⇌ Acetoacetate [cytosol] + proton [cytosol]

11. acetaldehyde diffusion extracellular to periplasm
   Acetaldehyde [extracellular space] ⇌ Acetaldehyde [periplasm]

12. Acetaldehyde Reversible Transport, periplasmatic
   Acetaldehyde [periplasm] ⇌ Acetaldehyde [cytosol]

13. N-acetyl-D-glucosamine diffusion extracellular to periplasm
   N-acetyl-D-glucosamine [extracellular space] ⇌ N-acetyl-D-glucosamine [periplasm]

14. N-Acetyl-D-glucosamine transport via PEP:Pyr PTS, periplasmatic
   N-acetyl-D-glucosamine [periplasm] + Phosphoenolpyruvate [cytosol] → N-acetyl-D-glucosamine 6-phosphate(2-) [cytosol] + Pyruvate [cytosol]

15. acetate diffusion extracellular to periplasm
   Acetate [extracellular space] ⇌ Acetate [periplasm]

16. acetate transporter, periplasmatic
   Acetate [periplasm] ⇌ Acetate [cytosol]

17. Adenine diffusion extracellular to periplasm
   Adenine [extracellular space] ⇌ Adenine [periplasm]

18. Adenosylcobalamin diffusion extracellular to periplasm
   Adenosylcobalamin [extracellular space] ⇌ Adenosylcobalamin [periplasm]

19. Adenosylcobalamin transport via ABC system, periplasmatic
   Adenosylcobalamin [periplasm] + ATP [cytosol] + Water [cytosol] → Adenosylcobalamin [cytosol] + ADP [cytosol] + proton [cytosol] + hydrogenphosphate [cytosol]

20. 2-Oxoglutarate diffusion extracellular to periplasm
   2-Oxoglutarate [extracellular space] ⇌ 2-Oxoglutarate [periplasm]

21. 2-oxoglutarate reversible transport via symport, periplasmatic
   2-Oxoglutarate [periplasm] + proton [periplasm] ⇌ 2-Oxoglutarate [cytosol] + proton [cytosol]

22. L-alanyl-L-aspartate diffusion extracellular to periplasm
   L-alanyl-L-aspartate [extracellular space] ⇌ L-alanyl-L-aspartate [periplasm]

23. L-alanyl-L-aspartate transport via ABC system, periplasmatic
   L-alanyl-L-aspartate [periplasm] + ATP [cytosol] + Water [cytosol] → ADP [cytosol] + L-alanyl-L-aspartate [cytosol] + proton [cytosol] + hydrogenphosphate [cytosol]

24. L-alanyl-L-glutamine diffusion extracellular to periplasm
   L-alanyl-L-glutamine [extracellular space] ⇌ L-alanyl-L-glutamine [periplasm]

25. L-alanyl-L-glutamine transport via ABC system, periplasmatic
   L-alanyl-L-glutamine [periplasm] + ATP [cytosol] + Water [cytosol] → ADP [cytosol] + L-alanyl-L-glutamine [cytosol] + proton [cytosol] + hydrogenphosphate [cytosol]

26. L-alanyl-L-glutamate diffusion extracellular to periplasm
   L-alanyl-L-glutamate [extracellular space] ⇌ L-alanyl-L-glutamate [periplasm]

27. L-alanyl-L-glutamate transport via ABC system, periplasmatic
   L-alanyl-L-glutamate [periplasm] + ATP [cytosol] + Water [cytosol] → ADP [cytosol] + L-alanyl-L-glutamate [cytosol] + proton [cytosol] + hydrogenphosphate [cytosol]

28. L-alanylglycine diffusion extracellular to periplasm
   L-alanylglycine [extracellular space] ⇌ L-alanylglycine [periplasm]

29. L-alanylglycine transport via ABC system, periplasmatic
   L-alanylglycine [periplasm] + ATP [cytosol] + Water [cytosol] → ADP [cytosol] + L-alanylglycine [cytosol] + proton [cytosol] + hydrogenphosphate [cytosol]

30. L-alanyl-L-histidine diffusion extracellular to periplasm
   L-alanyl-L-histidine [extracellular space] ⇌ L-alanyl-L-histidine [periplasm]

31. L-alanyl-L-histidine transport via ABC system, periplasmatic
   L-alanyl-L-histidine [periplasm] + ATP [cytosol] + Water [cytosol] → ADP [cytosol] + L-alanyl-L-histidine [cytosol] + proton [cytosol] + hydrogenphosphate [cytosol]

32. L-alanyl-L-leucine diffusion extracellular to periplasm
   L-alanyl-L-leucine [extracellular space] ⇌ L-alanyl-L-leucine [periplasm]

33. L-alanyl-L-leucine transport via ABC system, periplasmatic
   L-alanyl-L-leucine [periplasm] + ATP [cytosol] + Water [cytosol] → ADP [cytosol] + L-alanyl-L-leucine [cytosol] + proton [cytosol] + hydrogenphosphate [cytosol]

34. L-alanyl-L-threonine diffusion extracellular to periplasm
   L-alanyl-L-threonine [extracellular space] ⇌ L-alanyl-L-threonine [periplasm]

35. L-alanyl-L-threonine transport via ABC system, periplasmatic
   L-alanyl-L-threonine [periplasm] + ATP [cytosol] + Water [cytosol] → ADP [cytosol] + L-alanyl-L-threonine [cytosol] + proton [cytosol] + hydrogenphosphate [cytosol]

36. D-alanine diffusion extracellular to periplasm
   D-alanine [extracellular space] ⇌ D-alanine [periplasm]

37. D-Alanine Transport via Proton Symport, periplasmatic
   D-alanine [periplasm] + proton [periplasm] ⇌ D-alanine [cytosol] + proton [cytosol]

38. L-alanine diffusion extracellular to periplasm
   L-alanine [extracellular space] ⇌ L-alanine [periplasm]

39. Transport of Alanine via Pat4, periplasmatic
   L-alanine [periplasm] ⇌ L-alanine [cytosol]

40. L-alanine transport in via proton symport, periplasmatic
   L-alanine [periplasm] + proton [periplasm] → L-alanine [cytosol] + proton [cytosol]

41. Alanine-Sodium Symporter, periplasmatic
   L-alanine [periplasm] + Sodium [periplasm] → L-alanine [cytosol] + Sodium [cytosol]

42. Allantoin diffusion extracellular to periplasm
   Allantoin [extracellular space] ⇌ Allantoin [periplasm]

43. Allatoin transport in via proton symport, periplasmatic
   Allantoin [periplasm] + proton [periplasm] ⇌ Allantoin [cytosol] + proton [cytosol]

44. 7-Amino Nitrozepam diffusion extracellular to periplasm
   7-Amino Nitrozepam [extracellular space] ⇌ 7-Amino Nitrozepam [periplasm]

45. 7-Amino Nitrozepam transport, reversible, hypothetical reaction, periplasmatic
   7-Amino Nitrozepam [periplasm] ⇌ 7-Amino Nitrozepam [cytosol]

46. Arbutin diffusion extracellular to periplasm
   Arbutin [extracellular space] ⇌ Arbutin [periplasm]

47. arbutin transport via PEP:Pyr PTS, periplasmatic
   Arbutin [periplasm] + Phosphoenolpyruvate [cytosol] → Arbutin 6-phosphate [cytosol] + Pyruvate [cytosol]

48. L-arginine diffusion extracellular to periplasm
   L-arginine [extracellular space] ⇌ L-arginine [periplasm]

49. L arginine transport in via proton symport, periplasmatic
   L-arginine [periplasm] + proton [periplasm] → L-arginine [cytosol] + proton [cytosol]

50. Y+Lat2 Utilized Transport, periplasmatic
   L-arginine [periplasm] + Ornithine [cytosol] ⇌ L-arginine [cytosol] + Ornithine [periplasm]

51. ornithine transport via ABC system, periplasmatic, EC 3.6.3.21
   ATP [cytosol] + Water [cytosol] + Ornithine [periplasm] → ADP [cytosol] + proton [cytosol] + Ornithine [cytosol] + hydrogenphosphate [cytosol]

52. Ornithine diffusion extracellular to periplasm
   Ornithine [extracellular space] ⇌ Ornithine [periplasm]

53. L-aspartate diffusion extracellular to periplasm
   L-aspartate [extracellular space] ⇌ L-aspartate [periplasm]

54. L-aspartate transport via ABC system, periplasmatic, EC 3.6.3.21
   L-aspartate [periplasm] + ATP [cytosol] + Water [cytosol] → ADP [cytosol] + L-aspartate [cytosol] + proton [cytosol] + hydrogenphosphate [cytosol]

55. L-aspartate reversible transport via proton symport, periplasmatic
   L-aspartate [periplasm] + proton [periplasm] ⇌ L-aspartate [cytosol] + proton [cytosol]

56. Aspartate transport via proton symport (2 H) irreversible, periplasmatic
   L-aspartate [periplasm] + 2 proton [periplasm] → L-aspartate [cytosol] + 2 proton [cytosol]

57. (R)-3-hydroxybutyrate diffusion extracellular to periplasm
   (R)-3-hydroxybutyrate [extracellular space] ⇌ (R)-3-hydroxybutyrate [periplasm]

58. Transport of (R)-3-hydroxybutanoate [extraorganism-cytosol](passive), periplasmatic
   (R)-3-hydroxybutyrate [periplasm] ⇌ (R)-3-hydroxybutyrate [cytosol]

59. butanesulfonate diffusion extracellular to periplasm
   butanesulfonate [extracellular space] ⇌ butanesulfonate [periplasm]

60. butanesulfonate transport via ABC system, periplasmatic
   ATP [cytosol] + butanesulfonate [periplasm] + Water [cytosol] → ADP [cytosol] + butanesulfonate [cytosol] + proton [cytosol] + hydrogenphosphate [cytosol]

61. butyrate diffusion extracellular to periplasm
   Butyrate [extracellular space] ⇌ Butyrate [periplasm]

62. Butyrate Transport via Proton Symport, Reversible, periplasmatic
   Butyrate [periplasm] + proton [periplasm] ⇌ Butyrate [cytosol] + proton [cytosol]

63. calcium(2+) diffusion extracellular to periplasm, EC 3.6.3.8
   calcium(2+) [extracellular space] ⇌ calcium(2+) [periplasm]

64. Calcium transport via proton antiport, irreversible, periplasmatic
   calcium(2+) [periplasm] + proton [cytosol] → calcium(2+) [cytosol] + proton [periplasm]

65. Cob(I)alamin diffusion extracellular to periplasm
   Cob(I)alamin [extracellular space] ⇌ Cob(I)alamin [periplasm]

66. Cob(1)alamin transport via ABC system, periplasmatic, EC 3.6.3.33
   ATP [cytosol] + Cob(I)alamin [periplasm] + Water [cytosol] → ADP [cytosol] + Cob(I)alamin [cytosol] + proton [cytosol] + hydrogenphosphate [cytosol]

67. Cob(II)alamin diffusion extracellular to periplasm
   Cob(II)alamin [extracellular space] ⇌ Cob(II)alamin [periplasm]

68. Cob(II)alamin transport via ABC system, periplasmatic
   ATP [cytosol] + Cob(II)alamin [periplasm] + Water [cytosol] → ADP [cytosol] + Cob(II)alamin [cytosol] + proton [cytosol] + hydrogenphosphate [cytosol]

69. cadmium transport out via ABC system, periplasmatic
   ATP [cytosol] + Cadmium [cytosol] + Water [cytosol] → ADP [cytosol] + Cadmium [periplasm] + proton [cytosol] + hydrogenphosphate [cytosol]

70. cadmium transport out via antiport, reversible, periplasmatic
   Cadmium [cytosol] + proton [periplasm] + potassium [periplasm] ⇌ Cadmium [periplasm] + proton [cytosol] + potassium [cytosol]

71. Cadmium diffusion extracellular to periplasm
   Cadmium [extracellular space] ⇌ Cadmium [periplasm]

72. potassium transport via uniport reversible (facilitated diffusion), periplasmatic
   potassium [periplasm] ⇌ potassium [cytosol]

73. potassium proton antiporter irreversible, periplasmatic
   proton [periplasm] + potassium [cytosol] → proton [cytosol] + potassium [periplasm]

74. potassium diffusion extracellular to periplasm
   potassium [extracellular space] ⇌ potassium [periplasm]

75. ZN2t4, periplasmatic
   proton [periplasm] + potassium [periplasm] + Zinc [cytosol] ⇌ proton [cytosol] + potassium [cytosol] + Zinc [periplasm]

76. Zinc diffusion extracellular to periplasm
   Zinc [extracellular space] ⇌ Zinc [periplasm]

77. zinc transport via ABC system, periplasmatic, EC 3.6.3.5
   ATP [cytosol] + Water [cytosol] + Zinc [periplasm] → ADP [cytosol] + proton [cytosol] + hydrogenphosphate [cytosol] + Zinc [cytosol]

78. L-cysteinylglycine diffusion extracellular to periplasm
   L-cysteinylglycine [extracellular space] ⇌ L-cysteinylglycine [periplasm]

79. L-cysteinylglycine transport via ABC system, periplasmatic
   ATP [cytosol] + L-cysteinylglycine [periplasm] + Water [cytosol] → ADP [cytosol] + L-cysteinylglycine [cytosol] + proton [cytosol] + hydrogenphosphate [cytosol]

80. Chloramphenicol diffusion extracellular to periplasm
   Chloramphenicol [extracellular space] ⇌ Chloramphenicol [periplasm]

81. Chloramphenicol transport, reversible, hypothetical reaction, periplasmatic
   Chloramphenicol [periplasm] ⇌ Chloramphenicol [cytosol]

82. Choline diffusion extracellular to periplasm
   Choline [extracellular space] ⇌ Choline [periplasm]

83. choline transport via proton symport, reversible, periplasmatic
   Choline [periplasm] + proton [periplasm] ⇌ Choline [cytosol] + proton [cytosol]

84. Citrate diffusion extracellular to periplasm
   Citrate [extracellular space] ⇌ Citrate [periplasm]

85. iron (III) dicitrate transport via ABC system, periplasmatic
   ATP [cytosol] + 2 Citrate [periplasm] + Fe3+ [periplasm] + Water [cytosol] → ADP [cytosol] + 2 Citrate [cytosol] + Fe3+ [cytosol] + proton [cytosol] + hydrogenphosphate [cytosol]

86. Chloride diffusion extracellular to periplasm
   Chloride [extracellular space] ⇌ Chloride [periplasm]

87. Major Facilitator(MFS) TCDB:2.A.1.14.6, periplasmatic
   Chloride [periplasm] ⇌ Chloride [cytosol]

88. carbon dioxide diffusion extracellular to periplasm
   Carbon dioxide [extracellular space] ⇌ Carbon dioxide [periplasm]

89. CO2 Transporter via Diffusion, periplasmatic
   Carbon dioxide [periplasm] ⇌ Carbon dioxide [cytosol]

90. Co2+ diffusion extracellular to periplasm
   Co2+ [extracellular space] ⇌ Co2+ [periplasm]

91. cobalt transport in/out via permease (no H+), periplasmatic
   Co2+ [cytosol] ⇌ Co2+ [periplasm]

92. cytosine diffusion extracellular to periplasm
   cytosine [extracellular space] ⇌ cytosine [periplasm]

93. cytosine transport in via proton symport, periplasmatic
   cytosine [periplasm] + proton [periplasm] → cytosine [cytosol] + proton [cytosol]

94. Cu2+ diffusion extracellular to periplasm
   Cu2+ [extracellular space] ⇌ Cu2+ [periplasm]

95. Copper transport via ABC system, periplasmatic
   ATP [cytosol] + Cu2+ [periplasm] + Water [cytosol] → ADP [cytosol] + Cu2+ [cytosol] + proton [cytosol] + hydrogenphosphate [cytosol]

96. Copper export via ATPase, periplasmatic
   ATP [cytosol] + Cu2+ [cytosol] + Water [cytosol] → ADP [cytosol] + Cu2+ [periplasm] + proton [cytosol] + hydrogenphosphate [cytosol]

97. Cyanate diffusion extracellular to periplasm
   Cyanate [extracellular space] ⇌ Cyanate [periplasm]

98. Cyanate transport via proton symport, periplasmatic
   Cyanate [periplasm] + proton [periplasm] → Cyanate [cytosol] + proton [cytosol]

99. Clonazepam diffusion extracellular to periplasm
   Clonazepam [extracellular space] ⇌ Clonazepam [periplasm]

100. Clonazepam transport, reversible, hypothetical reaction, periplasmatic
   Clonazepam [periplasm] ⇌ Clonazepam [cytosol]

101. ethanesulfonate diffusion extracellular to periplasm
   ethanesulfonate [extracellular space] ⇌ ethanesulfonate [periplasm]

102. ethanesulfonate transport via ABC system, periplasmatic
   ATP [cytosol] + ethanesulfonate [periplasm] + Water [cytosol] → ADP [cytosol] + ethanesulfonate [cytosol] + proton [cytosol] + hydrogenphosphate [cytosol]

103. ethanol diffusion extracellular to periplasm
   Ethanol [extracellular space] ⇌ Ethanol [periplasm]

104. ethanol reversible transport via proton symport, periplasmatic
   Ethanol [periplasm] + proton [periplasm] ⇌ Ethanol [cytosol] + proton [cytosol]

105. Fe2+ diffusion extracellular to periplasm
   Fe2+ [extracellular space] ⇌ Fe2+ [periplasm]

106. iron (II) transport via ABC system, periplasmatic
   ATP [cytosol] + Fe2+ [periplasm] + Water [cytosol] → ADP [cytosol] + Fe2+ [cytosol] + proton [cytosol] + hydrogenphosphate [cytosol]

107. Fe3+ diffusion extracellular to periplasm
   Fe3+ [extracellular space] ⇌ Fe3+ [periplasm]

108. iron (III) transport via ABC system, periplasmatic, EC 3.6.3.30
   ATP [cytosol] + Fe3+ [periplasm] + Water [cytosol] → ADP [cytosol] + Fe3+ [cytosol] + proton [cytosol] + hydrogenphosphate [cytosol]

109. Ferrichrome diffusion extracellular to periplasm
   Ferrichrome [extracellular space] ⇌ Ferrichrome [periplasm]

110. Ferrichrome transport via ABC module, periplasmatic, EC 3.6.3.34
   ATP [cytosol] + Ferrichrome [periplasm] + Water [cytosol] → ADP [cytosol] + Ferrichrome [cytosol] + proton [cytosol] + hydrogenphosphate [cytosol]

111. D-Fructose diffusion extracellular to periplasm
   D-Fructose [extracellular space] ⇌ D-Fructose [periplasm]

112. D-fructose transport via PEP:Pyr PTS, periplasmatic
   D-Fructose [periplasm] + Phosphoenolpyruvate [cytosol] → D-Fructose 1-phosphate [cytosol] + Pyruvate [cytosol]

113. Fumarate diffusion extracellular to periplasm
   Fumarate [extracellular space] ⇌ Fumarate [periplasm]

114. Fumarate transport via proton symport (2 H), periplasmatic
   Fumarate [periplasm] + 2 proton [periplasm] → Fumarate [cytosol] + 2 proton [cytosol]

115. Fumarate transport via diffusion, periplasmatic
   Fumarate [cytosol] ⇌ Fumarate [periplasm]

116. D-Galactonate diffusion extracellular to periplasm
   D-Galactonate [extracellular space] ⇌ D-Galactonate [periplasm]

117. D-galactonate transport via proton symport, reversible, periplasmatic
   D-Galactonate [periplasm] + proton [periplasm] ⇌ D-Galactonate [cytosol] + proton [cytosol]

118. galactitol diffusion extracellular to periplasm
   galactitol [extracellular space] ⇌ galactitol [periplasm]

119. Galactitol transport via PEP:Pyr PTS, periplasmatic
   galactitol [periplasm] + Phosphoenolpyruvate [cytosol] → Galactitol 1-phosphate [cytosol] + Pyruvate [cytosol]

120. D-Glucosamine diffusion extracellular to periplasm
   D-Glucosamine [extracellular space] ⇌ D-Glucosamine [periplasm]

121. D-glucosamine transport via PEP:Pyr PTS, periplasmatic
   D-Glucosamine [periplasm] + Phosphoenolpyruvate [cytosol] → D-Glucosamine 6-phosphate [cytosol] + Pyruvate [cytosol]

122. glycolaldehyde diffusion extracellular to periplasm
   glycolaldehyde [extracellular space] ⇌ glycolaldehyde [periplasm]

123. Glycoaldehydye reversible transport, periplasmatic
   glycolaldehyde [periplasm] ⇌ glycolaldehyde [cytosol]

124. D-gluconate diffusion extracellular to periplasm
   D-gluconate [extracellular space] ⇌ D-gluconate [periplasm]

125. D-glucose diffusion extracellular to periplasm
   D-glucose [extracellular space] ⇌ D-glucose [periplasm]

126. D-glucose transport via PEP:Pyr PTS, periplasmatic
   D-glucose [periplasm] + Phosphoenolpyruvate [cytosol] → D-Glucose 6-phosphate [cytosol] + Pyruvate [cytosol]

127. L-glutamate diffusion extracellular to periplasm
   L-glutamate [extracellular space] ⇌ L-glutamate [periplasm]

128. L-glutamate transport via ABC system, periplasmatic, EC 3.6.3.21
   ATP [cytosol] + L-glutamate [periplasm] + Water [cytosol] → ADP [cytosol] + L-glutamate [cytosol] + proton [cytosol] + hydrogenphosphate [cytosol]

129. L-glutamate transport via proton symport, reversible, periplasmatic
   L-glutamate [periplasm] + proton [periplasm] ⇌ L-glutamate [cytosol] + proton [cytosol]

130. Na+/glutamate symport (reversible), periplasmatic
   L-glutamate [periplasm] + Sodium [periplasm] ⇌ L-glutamate [cytosol] + Sodium [cytosol]

131. Glycyl-L-asparagine diffusion extracellular to periplasm
   Glycyl-L-asparagine [extracellular space] ⇌ Glycyl-L-asparagine [periplasm]

132. Glycyl-L-asparagine transport via ABC system, periplasmatic
   ATP [cytosol] + Glycyl-L-asparagine [periplasm] + Water [cytosol] → ADP [cytosol] + Glycyl-L-asparagine [cytosol] + proton [cytosol] + hydrogenphosphate [cytosol]

133. Glycyl-L-aspartate diffusion extracellular to periplasm
   Glycyl-L-aspartate [extracellular space] ⇌ Glycyl-L-aspartate [periplasm]

134. Glycyl-L-aspartate transport via ABC system, periplasmatic
   ATP [cytosol] + Glycyl-L-aspartate [periplasm] + Water [cytosol] → ADP [cytosol] + Glycyl-L-aspartate [cytosol] + proton [cytosol] + hydrogenphosphate [cytosol]

135. glycine betaine diffusion extracellular to periplasm
   glycine betaine [extracellular space] ⇌ glycine betaine [periplasm]

136. Glycine betaine transport via ABC system, periplasmatic
   ATP [cytosol] + glycine betaine [periplasm] + Water [cytosol] → ADP [cytosol] + glycine betaine [cytosol] + proton [cytosol] + hydrogenphosphate [cytosol]

137. Glycine betaine transport via proton symport, reversible, periplasmatic
   glycine betaine [periplasm] + proton [periplasm] ⇌ glycine betaine [cytosol] + proton [cytosol]

138. Gly-Cys diffusion extracellular to periplasm
   Gly-Cys [extracellular space] ⇌ Gly-Cys [periplasm]

139. Gly-Cys ABC transporter, periplasmatic
   ATP [cytosol] + Gly-Cys [periplasm] + Water [cytosol] → ADP [cytosol] + Gly-Cys [cytosol] + proton [cytosol] + hydrogenphosphate [cytosol]

140. Glycyl-L-glutamine diffusion extracellular to periplasm
   Glycyl-L-glutamine [extracellular space] ⇌ Glycyl-L-glutamine [periplasm]

141. Glycyl-L-glutamine transport via ABC system, periplasmatic
   ATP [cytosol] + Glycyl-L-glutamine [periplasm] + Water [cytosol] → ADP [cytosol] + Glycyl-L-glutamine [cytosol] + proton [cytosol] + hydrogenphosphate [cytosol]

142. Glycyl-L-glutamate diffusion extracellular to periplasm
   Glycyl-L-glutamate [extracellular space] ⇌ Glycyl-L-glutamate [periplasm]

143. Glycyl-L-glutamate transport via ABC system, periplasmatic
   ATP [cytosol] + Glycyl-L-glutamate [periplasm] + Water [cytosol] → ADP [cytosol] + Glycyl-L-glutamate [cytosol] + proton [cytosol] + hydrogenphosphate [cytosol]

144. Glycylleucine diffusion extracellular to periplasm
   Glycylleucine [extracellular space] ⇌ Glycylleucine [periplasm]

145. Transport of Glycylleucine by the Apical Pept1 Amino Acid Transporters, periplasmatic
   Glycylleucine [periplasm] + proton [periplasm] → Glycylleucine [cytosol] + proton [cytosol]

146. Glycyl-L-methionine diffusion extracellular to periplasm
   Glycyl-L-methionine [extracellular space] ⇌ Glycyl-L-methionine [periplasm]

147. Glycyl-L-methionine transport via ABC system, periplasmatic
   ATP [cytosol] + Glycyl-L-methionine [periplasm] + Water [cytosol] → ADP [cytosol] + Glycyl-L-methionine [cytosol] + proton [cytosol] + hydrogenphosphate [cytosol]

148. Glycylphenylalanine diffusion extracellular to periplasm
   Glycylphenylalanine [extracellular space] ⇌ Glycylphenylalanine [periplasm]

149. Glycyl-L-phenylalanine transport via ABC system, periplasmatic
   ATP [cytosol] + Glycylphenylalanine [periplasm] + Water [cytosol] → ADP [cytosol] + Glycylphenylalanine [cytosol] + proton [cytosol] + hydrogenphosphate [cytosol]

150. Glycylproline diffusion extracellular to periplasm
   Glycylproline [extracellular space] ⇌ Glycylproline [periplasm]

151. Glycyl-L-proline transport via ABC system, periplasmatic
   ATP [cytosol] + Glycylproline [periplasm] + Water [cytosol] → ADP [cytosol] + Glycylproline [cytosol] + proton [cytosol] + hydrogenphosphate [cytosol]